Exchange and demand reactions in Ornithobacterium rhinotracheale DSM 15997
Subsystem of KBase model GCF_000265465.1, a genome-scale metabolic model of Ornithobacterium rhinotracheale DSM 15997. It holds 65 reactions.

Boundary reactions, extracellular space, leaves the system: CO2; Gly-Gln; Deoxyuridine; L-Arginine; Gly-Tyr; Guanosine; Deoxycytidine; Gly-Phe; Ornithine; ala-L-asp-L; Gly-Cys; ala-L-glu-L; Gly-Leu; Dulcose; gly-glu-L; Cytidine; Deoxyadenosine; met-L-ala-L; Nicotinamide ribonucleotide; ocdca; HYXN; Ala-His; Adenosine; Deoxyinosine; Uracil; Deoxyguanosine; Palmitate; Uridine; Gly-Met; Thymidine; Cys-Gly; Urea; ala-L-Thr-L; Ala-Gln; Cd2+; Inosine; L-alanylglycine; Myristic acid; Ala-Leu; gly-pro-L; L-Glutamate; gly-asp-L; PPi; gly-asn-L.
Boundary reactions, extracellular space, both ways: Fe2+; Co2+; Mg; Zn2+; Mn2+; Cl-; fe3; D-Glucose; NH3; Na+; Phosphate; Ca2+; K+; O2; H+; H2O; Cu2+; Sulfate.
Boundary reactions, cytosol, leaves the system: glycogen(n-1); S-Adenosyl-4-methylthio-2-oxobutanoate; Biomass.